One subsystem of model_Tgondii (BioSystemsUM/merlinv4_paper), a genome-scale metabolic model of Toxoplasma gondii ME49: 62 reactions and 92 genes.

1. ATP + GDP <=> ADP + GTP, EC 2.7.4.6
   ATP + GDP ⇌ ADP + GTP  (inside)
   Genes: TGME49_269035 or TGME49_202210 or TGME49_295350
   KEGG R00330

2. GTP + Pyruvate <=> GDP + Phosphoenolpyruvate, EC 2.7.1.40
   GTP + Pyruvate ⇌ Phosphoenolpyruvate + GDP  (inside)
   Genes: PYKI or PYKII
   KEGG R00430

3. dGTP + Pyruvate <=> dGDP + Phosphoenolpyruvate, EC 2.7.1.40
   Pyruvate + dGTP ⇌ Phosphoenolpyruvate + dGDP  (inside)
   Genes: PYKI or PYKII
   KEGG R01858

4. dATP + Pyruvate <=> dADP + Phosphoenolpyruvate, EC 2.7.1.40
   dATP + Pyruvate ⇌ Phosphoenolpyruvate + dADP  (inside)
   Genes: PYKII or PYKI
   KEGG R01138

5. ATP + Pyruvate <=> ADP + Phosphoenolpyruvate, EC 2.7.1.40
   ATP + Pyruvate ⇌ Phosphoenolpyruvate + ADP  (inside)
   Genes: PYKII or PYKI
   KEGG R00200

6. ATP + dADP <=> ADP + dATP, EC 2.7.4.6
   dADP + ATP ⇌ ADP + dATP  (inside)
   Genes: TGME49_257740 or TGME49_202210 or TGME49_269035 or TGME49_295350 or TGME49_307603 or TGME49_230460
   KEGG R01137

7. dADP + Thioredoxin disulfide + H2O <=> Thioredoxin + ADP, EC 1.17.4.1
   H2O + dADP + Thioredoxin disulfide ⇌ ADP + Thioredoxin  (inside)
   Genes: TGME49_294640 or TGME49_294610 or TGME49_207060
   KEGG R02017

8. dGDP + Thioredoxin disulfide + H2O <=> GDP + Thioredoxin, EC 1.17.4.1
   H2O + dGDP + Thioredoxin disulfide ⇌ GDP + Thioredoxin  (inside)
   Genes: TGME49_294640 or TGME49_207060 or TGME49_294610
   KEGG R02019

9. ATP + dAMP <=> ADP + dADP, EC 2.7.4.3, 2.7.4.11
   ATP + dAMP ⇌ ADP + dADP  (inside)
   Genes: TGME49_307603 or TGME49_233400 or TGME49_269050 or TGME49_224900 or TGME49_230460 or TGME49_258640 or TGME49_281970 or TGME49_288320
   KEGG R01547

10. ATP + dGDP <=> ADP + dGTP, EC 2.7.4.6
   ATP + dGDP ⇌ ADP + dGTP  (inside)
   Genes: TGME49_307603 or TGME49_295350 or TGME49_257740 or TGME49_230460 or TGME49_269035 or TGME49_202210
   KEGG R01857

11. ATP + dGMP <=> ADP + dGDP, EC 2.7.4.8, 2.7.4.12
   dGMP + ATP ⇌ ADP + dGDP  (inside)
   Genes: TGME49_242730
   KEGG R02090

12. Deoxyinosine + Orthophosphate <=> Hypoxanthine + 2-Deoxy-D-ribose 1-phosphate, EC 2.4.2.1, 2.4.2.4
   Deoxyinosine + Orthophosphate ⇌ 2-Deoxy-D-ribose 1-phosphate + Hypoxanthine  (inside)
   Genes: TGME49_307040 or PNP
   KEGG R02748

13. IMP + Diphosphate <=> Hypoxanthine + 5-Phospho-alpha-D-ribose 1-diphosphate, EC 2.4.2.8
   Diphosphate + IMP ⇌ 5-Phospho-alpha-D-ribose 1-diphosphate + Hypoxanthine  (inside)
   Genes: HXGPRT
   KEGG R01132

14. AMP + Diphosphate <=> Adenine + 5-Phospho-alpha-D-ribose 1-diphosphate, EC 2.4.2.7, 2.4.2.8
   Diphosphate + AMP ⇌ Adenine + 5-Phospho-alpha-D-ribose 1-diphosphate  (inside)
   Genes: HXGPRT
   KEGG R00190

15. Xanthosine 5'-phosphate + Diphosphate <=> Xanthine + 5-Phospho-alpha-D-ribose 1-diphosphate, EC 2.4.2.8, 2.4.2.22
   Diphosphate + Xanthosine 5'-phosphate ⇌ Xanthine + 5-Phospho-alpha-D-ribose 1-diphosphate  (inside)
   Genes: HXGPRT or HXGPRT
   KEGG R02142

16. GMP + Diphosphate <=> Guanine + 5-Phospho-alpha-D-ribose 1-diphosphate, EC 2.4.2.7, 2.4.2.8, 2.4.2.22
   Diphosphate + GMP ⇌ Guanine + 5-Phospho-alpha-D-ribose 1-diphosphate  (inside)
   Genes: HXGPRT or HXGPRT
   KEGG R01229

17. ATP + D-Ribose 5-phosphate <=> AMP + 5-Phospho-alpha-D-ribose 1-diphosphate, EC 2.7.6.1
   ATP + D-Ribose 5-phosphate ⇌ AMP + 5-Phospho-alpha-D-ribose 1-diphosphate  (inside)
   Genes: TGME49_284580 or TGME49_220100
   KEGG R01049

18. Guanosine + Orthophosphate <=> Guanine + alpha-D-Ribose 1-phosphate, EC 2.4.2.1, 2.4.2.15
   Guanosine + Orthophosphate ⇌ Guanine + alpha-D-Ribose 1-phosphate  (inside)
   Genes: PNP or TGME49_307040
   KEGG R02147

19. Deoxyguanosine + Orthophosphate <=> Guanine + 2-Deoxy-D-ribose 1-phosphate, EC 2.4.2.1, 2.4.2.4
   Orthophosphate + Deoxyguanosine ⇌ Guanine + 2-Deoxy-D-ribose 1-phosphate  (inside)
   Genes: TGME49_307040 or PNP
   KEGG R01969

20. Deoxyadenosine + Orthophosphate <=> Adenine + 2-Deoxy-D-ribose 1-phosphate, EC 2.4.2.1
   Deoxyadenosine + Orthophosphate ⇌ Adenine + 2-Deoxy-D-ribose 1-phosphate  (inside)
   Genes: TGME49_307040 or PNP
   KEGG R02557

21. Adenine + H2O <=> Hypoxanthine + Ammonia, EC 3.5.4.2
   H2O + Adenine ⇌ Ammonia + Hypoxanthine  (inside)
   Genes: TGME49_215480
   KEGG R01244

22. Inosine + Orthophosphate <=> Hypoxanthine + alpha-D-Ribose 1-phosphate, EC 2.4.2.1, 2.4.2.15
   Inosine + Orthophosphate ⇌ alpha-D-Ribose 1-phosphate + Hypoxanthine  (inside)
   Genes: TGME49_307040 or PNP
   KEGG R01863

23. alpha-D-Ribose 1-phosphate <=> D-Ribose 5-phosphate, EC 5.4.2.7, 5.4.2.2
   alpha-D-Ribose 1-phosphate ⇌ D-Ribose 5-phosphate  (inside)
   Genes: GPM2 or GPM2 or GPM1
   KEGG R01057

24. ADP-ribose + H2O <=> AMP + D-Ribose 5-phosphate, EC 3.6.1.53, 3.6.1.21, 3.6.1.13
   ADP-ribose + H2O ⇌ AMP + D-Ribose 5-phosphate  (inside)
   Genes: TGME49_247220 or TGME49_282190
   KEGG R01054

25. Xanthosine + Orthophosphate <=> Xanthine + alpha-D-Ribose 1-phosphate, EC 2.4.2.1
   Xanthosine + Orthophosphate ⇌ Xanthine + alpha-D-Ribose 1-phosphate  (inside)
   Genes: PNP or TGME49_307040
   KEGG R02297

26. Adenosine + Orthophosphate <=> Adenine + alpha-D-Ribose 1-phosphate, EC 2.4.2.1
   Adenosine + Orthophosphate ⇌ Adenine + alpha-D-Ribose 1-phosphate  (inside)
   Genes: TGME49_307040 or PNP
   KEGG R01561

27. GTP + H2O <=> GDP + Orthophosphate, EC 3.6.1.5, 3.6.5.6, 3.6.5.5, 3.6.5.4, 3.6.5.3, 3.6.5.2, 3.6.5.1
   H2O + GTP ⇌ GDP + Orthophosphate  (inside)
   Genes: TGME49_214770 or TGME49_235970 or TGME49_267810 or TGME49_214270 or DRPA or TGME49_299250 or TGME49_257340 or TGME49_249170 or TGME49_307800
   KEGG R00335

28. P1,P3-Bis(5'-adenosyl) triphosphate + H2O <=> ADP + AMP, EC 3.6.1.29
   H2O + P1,P3-Bis(5'-adenosyl) triphosphate ⇌ AMP + ADP  (inside)
   Genes: TGME49_243580 or TGME49_225420
   KEGG R00187

29. GTP <=> 3',5'-Cyclic GMP + Diphosphate, EC 4.6.1.2, 4.6.1.1
   GTP ⇌ Diphosphate + 3',5'-Cyclic GMP  (inside)
   Genes: TGME49_270865 or TGME49_247450 or TGME49_230555 or TGME49_254370 or TGME49_261490 or TGME49_294930 or TGME49_289170 or TGME49_247690 or TGME49_224190
   KEGG R00434

30. 3',5'-Cyclic GMP + H2O <=> GMP, EC 3.1.4.17, 3.1.4.35
   H2O + 3',5'-Cyclic GMP ⇌ GMP  (inside)
   Genes: TGME49_228500 or TGME49_280410 or TGME49_202540 or TGME49_241880 or TGME49_257080 or TGME49_226755 or TGME49_266920 or TGME49_310520 or TGME49_233065 or TGME49_318675 or TGME49_272650 or TGME49_224840
   KEGG R01234

31. ATP + Xanthosine 5'-phosphate + Ammonia <=> AMP + Diphosphate + GMP, EC 6.3.5.2
   Xanthosine 5'-phosphate + Ammonia + ATP ⇌ Diphosphate + AMP + GMP  (inside)
   Genes: TGME49_230450
   KEGG R01230

32. GMP + H2O <=> Guanosine + Orthophosphate, EC 3.1.3.5
   H2O + GMP ⇌ Guanosine + Orthophosphate  (inside)
   Genes: TGME49_216810 or TGME49_239620
   KEGG R01227

33. ATP + GMP <=> ADP + GDP, EC 2.7.4.8
   ATP + GMP ⇌ ADP + GDP  (inside)
   Genes: TGME49_242730
   KEGG R00332

34. P1,P4-Bis(5'-guanosyl) tetraphosphate + H2O <=> GTP + GMP, EC 3.6.1.17
   P1,P4-Bis(5'-guanosyl) tetraphosphate + H2O ⇌ GTP + GMP  (inside)
   Genes: TGME49_214780
   KEGG R01232

35. GDP + H2O <=> GMP + Orthophosphate, EC 3.6.1.6, 3.6.1.5, 3.6.1.42
   H2O + GDP ⇌ Orthophosphate + GMP  (inside)
   Genes: TGME49_259960 or TGME49_299250 or TGME49_310810 or TGME49_307800
   KEGG R00328

36. ATP + Xanthosine 5'-phosphate + L-Glutamine + H2O <=> AMP + Diphosphate + GMP + L-Glutamate, EC 6.3.5.2
   H2O + Xanthosine 5'-phosphate + ATP + L-Glutamine ⇌ Diphosphate + L-Glutamate + AMP + GMP  (inside)
   Genes: TGME49_230450
   KEGG R01231

37. ATP <=> 3',5'-Cyclic AMP + Diphosphate, EC 4.6.1.1
   ATP ⇌ Diphosphate + 3',5'-Cyclic AMP  (inside)
   Genes: TGME49_270865 or TGME49_230555 or TGME49_289170 or TGME49_294930
   KEGG R00089

38. 3',5'-Cyclic AMP + H2O <=> AMP, EC 3.1.4.17, 3.1.4.53
   H2O + 3',5'-Cyclic AMP ⇌ AMP  (inside)
   Genes: TGME49_258508 or TGME49_220420 or TGME49_257080 or TGME49_229405
   KEGG R00191

39. ADP + H2O <=> AMP + Orthophosphate, EC 3.6.1.5
   H2O + ADP ⇌ AMP + Orthophosphate  (inside)
   Genes: TGME49_307800 or TGME49_299250
   KEGG R00122

40. P1,P4-Bis(5'-adenosyl)tetraphosphate + H2O <=> ATP + AMP, EC 3.6.1.61, 3.6.1.17
   H2O + P1,P4-Bis(5'-adenosyl)tetraphosphate ⇌ AMP + ATP  (inside)
   Genes: TGME49_214780
   KEGG R00184

41. ATP + dIDP <=> ADP + dITP, EC 2.7.4.6
   dIDP + ATP ⇌ dITP + ADP  (inside)
   Genes: TGME49_307603 or TGME49_257740 or TGME49_269035 or TGME49_295350 or TGME49_202210 or TGME49_230460
   KEGG R03530

42. 1-(5-Phospho-D-ribosyl)-5-amino-4-imidazolecarboxylate <=> Aminoimidazole ribotide + CO2, EC 4.1.1.21
   1-(5-Phospho-D-ribosyl)-5-amino-4-imidazolecarboxylate ⇌ Aminoimidazole ribotide + CO2  (inside)
   Genes: TGME49_321410 or TGME49_244470 or TGME49_290620 or TGME49_240220 or TGME49_239050 or TGME49_225028 or TGME49_242790 or TGME49_217360
   KEGG R04209

43. ATP + H2O <=> AMP + Diphosphate, EC 3.6.1.9, 3.6.1.8
   H2O + ATP ⇌ Diphosphate + AMP  (inside)
   Genes: TGME49_202300 or TGME49_225810
   KEGG R00087

44. P1,P4-Bis(5'-xanthosyl) tetraphosphate + H2O <=> XTP + Xanthosine 5'-phosphate, EC 3.6.1.17
   H2O + P1,P4-Bis(5'-xanthosyl) tetraphosphate ⇌ Xanthosine 5'-phosphate + XTP  (inside)
   Genes: TGME49_214780
   KEGG R02805

45. IMP + NAD+ + H2O <=> Xanthosine 5'-phosphate + NADH + H+, EC 1.1.1.205
   H2O + NAD+ + IMP ⇌ Xanthosine 5'-phosphate + H+ + NADH  (inside)
   Genes: IMPDH
   KEGG R01130

46. Xanthosine 5'-phosphate + H2O <=> Xanthosine + Orthophosphate, EC 3.1.3.5
   H2O + Xanthosine 5'-phosphate ⇌ Xanthosine + Orthophosphate  (inside)
   Genes: TGME49_216810 or TGME49_239620
   KEGG R02719

47. ATP + H2O <=> ADP + Orthophosphate, EC 3.6.1.8, 3.6.1.5, 3.6.1.15
   H2O + ATP ⇌ ADP + Orthophosphate  (inside)
   Genes: TGME49_299250 or TGME49_307800 or TGME49_277720 or TGME49_277240 or TGME49_278882 or TGME49_225290 or TGME49_277270
   KEGG R00086

48. AMP + H2O <=> Adenosine + Orthophosphate, EC 3.1.3.5
   H2O + AMP ⇌ Adenosine + Orthophosphate  (inside)
   Genes: TGME49_239620 or TGME49_216810
   KEGG R00183

49. ATP + Adenosine <=> ADP + AMP, EC 2.7.1.74, 2.7.1.20
   Adenosine + ATP ⇌ AMP + ADP  (inside)
   Genes: TGME49_250880
   KEGG R00185

50. ATP + 1-(5-Phospho-D-ribosyl)-5-amino-4-imidazolecarboxylate + L-Aspartate <=> ADP + Orthophosphate + 1-(5'-Phosphoribosyl)-5-amino-4-(N-succinocarboxamide)-imidazole, EC 6.3.2.6
   L-Aspartate + ATP + 1-(5-Phospho-D-ribosyl)-5-amino-4-imidazolecarboxylate ⇌ ADP + Orthophosphate + 1-(5'-Phosphoribosyl)-5-amino-4-(N-succinocarboxamide)-imidazole  (inside)
   Genes: TGME49_217360 or TGME49_240220 or TGME49_242790 or TGME49_290620 or TGME49_321410 or TGME49_225028 or TGME49_239050 or TGME49_244470
   KEGG R04591

51. 1-(5'-Phosphoribosyl)-5-amino-4-(N-succinocarboxamide)-imidazole <=> Fumarate + 1-(5'-Phosphoribosyl)-5-amino-4-imidazolecarboxamide, EC 4.3.2.2
   1-(5'-Phosphoribosyl)-5-amino-4-(N-succinocarboxamide)-imidazole ⇌ 1-(5'-Phosphoribosyl)-5-amino-4-imidazolecarboxamide + Fumarate  (inside)
   Genes: TGME49_263190
   KEGG R04559

52. N6-(1,2-Dicarboxyethyl)-AMP <=> Fumarate + AMP, EC 4.3.2.2
   N6-(1,2-Dicarboxyethyl)-AMP ⇌ AMP + Fumarate  (inside)
   Genes: TGME49_263190
   KEGG R01083

53. dAMP + H2O <=> Deoxyadenosine + Orthophosphate, EC 3.1.3.89, 3.1.3.5
   H2O + dAMP ⇌ Deoxyadenosine + Orthophosphate  (inside)
   Genes: TGME49_239620 or TGME49_309290 or TGME49_216810
   KEGG R02088

54. dGMP + H2O <=> Deoxyguanosine + Orthophosphate, EC 3.1.3.89, 3.1.3.5
   dGMP + H2O ⇌ Orthophosphate + Deoxyguanosine  (inside)
   Genes: TGME49_239620 or TGME49_216810 or TGME49_309290
   KEGG R01968

55. AMP + H2O <=> IMP + Ammonia, EC 3.5.4.6, 3.5.4.17
   H2O + AMP ⇌ Ammonia + IMP  (inside)
   Genes: TGME49_234280
   KEGG R00181

56. IDP + H2O <=> IMP + Orthophosphate, EC 3.6.1.6, 3.6.1.5, 3.6.1.64
   H2O + IDP ⇌ Orthophosphate + IMP  (inside)
   Genes: TGME49_307800 or TGME49_310810 or TGME49_259960 or TGME49_299250
   KEGG R00961

57. IMP + H2O <=> Inosine + Orthophosphate, EC 3.1.3.99, 3.1.3.5
   H2O + IMP ⇌ Inosine + Orthophosphate  (inside)
   Genes: TGME49_216810 or TGME49_222710 or TGME49_239620
   KEGG R01126

58. GTP + IMP + L-Aspartate <=> GDP + Orthophosphate + N6-(1,2-Dicarboxyethyl)-AMP, EC 6.3.4.4
   L-Aspartate + GTP + IMP ⇌ N6-(1,2-Dicarboxyethyl)-AMP + GDP + Orthophosphate  (inside)
   Genes: TGME49_279450
   KEGG R01135

59. ATP + Sulfate <=> Diphosphate + Adenylyl sulfate, EC 2.7.7.4
   ATP + Sulfate ⇌ Diphosphate + Adenylyl sulfate  (inside)
   Genes: TGME49_282230
   KEGG R00529

60. ATP + AMP <=> 2 ADP, EC 2.7.4.3
   AMP + ATP ⇌ 2 ADP  (inside)
   Genes: TGME49_258640 or TGME49_224900 or TGME49_233400 or TGME49_288320
   KEGG R00127

61. ITP + H2O <=> IDP + Orthophosphate, EC 3.6.1.5, 3.6.1.73
   H2O + ITP ⇌ Orthophosphate + IDP  (inside)
   Genes: TGME49_307800 or TGME49_299250
   KEGG R00719

62. ATP + IDP <=> ADP + ITP, EC 2.7.4.6
   ATP + IDP ⇌ ITP + ADP  (inside)
   Genes: TGME49_202210 or TGME49_257740 or TGME49_230460 or TGME49_295350 or TGME49_307603 or TGME49_269035
   KEGG R00722

Subsystem: Purine metabolism